One subsystem of Generated by homology with MetaCyc database (JunGeng/Microbiota-D3), a genome-scale metabolic model of Methanobrevibacter smithii ATCC 35061: 3 reactions and 3 genes.

1. isopentenyl-diphosphate Delta-isomerase;isopentenyl-diphosphate delta-isomerase;isopentenyl diphosphate isomerase;isopentenyl pyrophosphate isomerase;IPP isomerase, EC 5.3.3.2
   isopentenyl diphosphate <=> dimethylallyl diphosphate  (system)
   Genes: fni [WP_011954508.1]

2. 3-hydroxy-3-methylglutaryl-CoA reductase;3-hydroxy-3-methylglutaryl coenzyme A reductase;3-hydroxy-3-methylglutaryl-coenzyme A reductase;hydroxymethylglutaryl-CoA reductase;3-hydroxy-3methylglutary-CoA reductase, EC 1.1.1.34
   CoA + (R)-mevalonate + 2 NADP+ <=> (S)-3-hydroxy-3-methylglutaryl-CoA + 2 NADPH + 2 H+  (system)
   Genes: hmgA [WP_011953766.1]

3. mevalonate kinase, EC 2.7.1.36
   ATP + (R)-mevalonate <=> ADP + (R)-mevalonate 5-phosphate + H+  (system)
   Genes: mvk [WP_004033293.1]

Subsystem: isoprene biosynthesis II (engineered)